seleno-amino acid detoxification and volatilization III in [Clostridium] innocuum
Subsystem of Clostridium_innocuum_HFG2 (aitorres2/Analysis-of-Metabolic-Interactions-in-a-Synthetic-Consortium-Including-Butyrogenic-Gut-Microbes), a genome-scale metabolic model of [Clostridium] innocuum. It holds 4 reactions and 2 genes.

1. L-methionine methanethiol-lyase (deaminating;2-oxobutanoate-forming), EC 4.4.1.11
   H2O + L-Methionine -> NH3 + MTTL + 2-Oxobutyrate  (cytosol)
   Genes: contig_5_125650_124361 or contig_5_48424_47171
   KEGG R00654; MetaNetX MNXR101474

2. Selenomethionine methanethiol-lyase (deaminating), EC 4.4.1.11
   H2O + Selenomethionine <-> NH3 + 2-Oxobutyrate + Methaneselenol  (cytosol)
   Genes: contig_5_125650_124361 or contig_5_48424_47171
   KEGG R04770; MetaNetX MNXR109104

3. L-methionine methanethiol-lyase, EC 4.4.1.11
   L-Methionine <-> MTTL + 2-Aminobut-2-enoate  (cytosol)
   Genes: contig_5_125650_124361 or contig_5_48424_47171
   KEGG R08635; MetaNetX MNXR112155

4. 2-Aminobut-2-enoate aminohydrolase (spontaneous), EC 4.4.1.2
   H2O + 2-Aminobut-2-enoate -> NH3 + 2-Oxobutyrate  (cytosol)
   Genes: contig_5_125650_124361 or contig_5_48424_47171
   KEGG R08637; MetaNetX MNXR112157